Path2Models BMID000000140550: Steroid degradation
Organism: Sphingomonas wittichii (strain RW1 / DSM 6014 / JCM 10273)
8 reactions and 11 genes.
The model assigns no subsystems; reactions are grouped by the KEGG pathway of their KEGG reaction, so a group may be only a fragment of its pathway. Arrows are two-way because the pipeline did not curate directions.

reaction | equation | compartment | EC | gene rule | PMID
MNXR56775_i: 3,4-Dihydroxy-9,10-secoandrosta-1,3,5(10)-triene-9,17-dione:oxygen 4,5-oxidoreductase (decyclizing) | H(+) + 3-Hydroxy-5,9,17-trioxo-4,5:9,10-disecoandrosta-1(10),2-dien-4-oate <=> 3,4-dihydroxy-9,10-secoandrosta-1,3,5(10)-triene-9,17-dione + dioxygen | intracellular | 1.13.11.25 | Swit_3298 or MetaCyc_GHZK_3333_MONOMER | -
MNXR61233_i: 3-hydroxy-9,10-secoandrosta-1,3,5(10)-triene-9,17-dione,FMNH2:oxygen oxidoreductase | H(+) + H2O + 3,4-dihydroxy-9,10-secoandrosta-1,3,5(10)-triene-9,17-dione + flavin mononucleotide <=> FMNH2 + dioxygen + 3-hydroxy-9,10-secoandrosta-1,3,5(10)-triene-9,17-dione | intracellular | 1.14.14.12 | Swit_3337 | -
MNXR19078_i: R09885 | 3-hydroxy-9,10-secoandrosta-1,3,5(10)-triene-9,17-dione <=> 9alpha-hydroxyandrosta-1,4-diene-3,17-dione | intracellular | - | - | -
MNXR19062_i: androsta-1,4-diene-3,17-dione,NADH:oxygen oxidoreductase (9alpha-hydroxylating) | H2O + 9alpha-hydroxyandrosta-1,4-diene-3,17-dione + NAD(+) <=> H(+) + NADH(2-) + androsta-1,4-diene-3,17-dione + dioxygen | intracellular | 1.14.13.142 | Swit_3307 or MetaCyc_GHZK_770_MONOMER | -
MNXR58216_i: androstenedione:acceptor Delta1-oxidoreductase | androstenedione + an oxidized electron acceptor <=> AH2 + androsta-1,4-diene-3,17-dione | intracellular | 1.3.99.4 | Swit_1839 or Swit_3358 or MetaCyc_GHZK_330_MONOMER or MetaCyc_GHZK_1860_MONOMER | -
MNXR59290_i: 3-Oxo-5alpha-steroid:(acceptor) delta4-oxidoreductase | 5alpha-androstane-3,17-dione + an oxidized electron acceptor <=> androstenedione + AH2 | intracellular | 1.3.99.5 | Swit_1860 | -
MNXR9757_i: 5-androstene-3,17-dione delta5-delta4-isomerase | androstenedione <=> 5-androstene-3,17-dione | intracellular | 5.3.3.1 | Swit_3295 | -
MNXR61251_i: 4,5:9,10-diseco-3-hydroxy-5,9,17-trioxoandrosta-1(10),2-diene-4-oate hydrolase ( (2Z,4Z)-2-hydroxyhexa-2,4-dienoate-forming) | H2O + 3-Hydroxy-5,9,17-trioxo-4,5:9,10-disecoandrosta-1(10),2-dien-4-oate <=> H(+) + 2-Hydroxy-cis-hex-2,4-dienoate + 9,17-dioxo-1,2,3,4,10,19-hexanorandrostan-5-oate | intracellular | 3.7.1.17 | - | -

Genes: Swit_3337, Swit_3298, MetaCyc_GHZK_3333_MONOMER, Swit_1839, Swit_3358, MetaCyc_GHZK_330_MONOMER, MetaCyc_GHZK_1860_MONOMER, Swit_3307, MetaCyc_GHZK_770_MONOMER, Swit_1860, Swit_3295